Heme and Siroheme Biosynthesis in Geobacter metallireducens
Subsystem of Geobacter metallireducens GS-15 SEED model (ModelSEED/ProjectNotebooks), a genome-scale metabolic model of Geobacter metallireducens. It holds 11 reactions and 9 genes.

- 2 5-Aminolevulinate => 2 H2O + H+ + Porphobilinogen in the cytosol. 5-Aminolevulinate hydro-lyase(adding 5-aminolevulinate and (EC 4.2.1.24), encoded by peg.220.
- H2O + 4 Porphobilinogen => 4 NH3 + Hydroxymethylbilane in the cytosol. Porphobilinogen ammonia-lyase (polymerizing) (EC 2.5.1.61), encoded by peg.2469.
- Hydroxymethylbilane <=> H2O + UroporphyrinogenIII in the cytosol. Hydroxymethylbilane hydro-lyase(cyclizing) (EC 4.2.1.75), encoded by peg.2470.
- 4 H+ + UroporphyrinogenIII <=> 4 CO2 + CoproporphyrinogenIII in the cytosol. Uroporphyrinogen-III carboxy-lyase (EC 4.1.1.37), encoded by peg.80.
- 2 S-Adenosyl-L-methionine + UroporphyrinogenIII <=> 2 S-Adenosyl-homocysteine + 2 H+ + Precorrin 2 in the cytosol. S-Adenosyl-L-methionine:uroporphyrin-III C-methyltransferase (EC 2.1.1.107), encoded by peg.2470.
- NAD + Precorrin 2 <=> NADH + H+ + Sirohydrochlorin in the cytosol. S-Adenosyl-L-methionine:uroporphyrin-III C-methyltransferase (EC 1.3.1.76), encoded by (peg.2465) or (peg.2470).
- 4 H+ + UroporphyrinogenI <=> 4 CO2 + CoproporphyrinogenI in the cytosol. Uroporphyrinogen I carboxy-lyase (EC 4.1.1.37), encoded by peg.80.
- NADPH + H+ + L-Glutamyl-tRNA-Glu <=> NADP + L-Glutamate1-semialdehyde + tRNA-Glu in the cytosol. L-glutamate-semialdehyde: NADP+ (EC 1.2.1.70), encoded by peg.2468.
- 5-Aminolevulinate <=> L-Glutamate1-semialdehyde in the cytosol. (S)-4-Amino-5-oxopentanoate 4,5-aminomutase (EC 5.4.3.8), encoded by peg.3331.
- 3 O2 + 2 ProtoporphyrinogenIX <=> 6 H2O + 2 Protoporphyrin in the cytosol. Protoporphyrinogen-IX:oxygen oxidoreductase (EC 1.3.3.4), encoded by peg.3519.
- Protoporphyrin + Fe2+ <=> Heme + 2 H+ in the cytosol. Protoporphyrin ferro-lyase (EC 4.99.1.1), encoded by peg.83.